One subsystem of AGORA2 Campylobacter jejuni subsp jejuni CF93 6, a genome-scale metabolic model of Campylobacter jejuni subsp jejuni CF93 6, version 2.01: 30 reactions and 21 genes.

1. 3-deoxy-D-manno-octulosonic-acid 8-phosphate synthease, reversible, EC 2.5.1.55
   D-Arabinose 5-phosphate + H2O + Phosphoenolpyruvate <-> 3-Deoxy-D-manno-octulosonate 8-phosphate + phosphate  (cytosol)
   Genes: CJJCF936_RS08090

2. 3-deoxy-manno-octulosonate-8-phosphatase, EC 3.1.3.45
   H2O + 3-Deoxy-D-manno-octulosonate 8-phosphate -> 3-Deoxy-D-manno-2-octulosonate + phosphate  (cytosol)
   Genes: WP_002852221.1 or CJJCF936_RS04085

3. 3-deoxy-manno-octulosonate cytidylyltransferase, EC 2.7.7.38
   CTP + 3-Deoxy-D-manno-2-octulosonate -> CMP-3-deoxy-D-manno-octulosonate + Diphosphate  (cytosol)
   Genes: (CJJCF936_RS02320 or WP_002852502.1) or (CJJCF936_RS03165 or WP_002869557.1)

4. 3-deoxy-D-manno-octulosonic acid transferase, EC 2.4.99.13
   CMP-3-deoxy-D-manno-octulosonate + KDO-lipid IV(A) <-> CMP + H+ + KDO(2)-lipid IV(A)  (cytosol)

5. Endotoxin Synthesis (lauroyl transferase), EC 2.3.1.-
   Dodecanoyl-ACP (n-C12:0ACP) + KDO(2)-lipid IV(A) -> acyl carrier protein + KDO(2)-lipid IV(A) with laurate  (cytosol)
   Genes: CJJCF936_RS01625

6. Endotoxin Synthesis (myristoyl transferase), EC 2.3.1.-
   KDO(2)-lipid IV(A) with laurate + Myristoyl-ACP (n-C14:0ACP) -> acyl carrier protein + KDO(2)-lipid (A)  (cytosol)

7. heptosyltransferase I (LPS core synthesis), EC 2.4.1.-
   ADP-L-glycero-D-manno-heptose + KDO(2)-lipid (A) -> ADP + H+ + heptosyl-kdo2-lipidA  (cytosol)
   Genes: CJJCF936_RS01620 or WP_002852873.1

8. heptosyltransferase II (LPS core synthesis), EC 2.4.1.-
   ADP-L-glycero-D-manno-heptose + heptosyl-kdo2-lipidA -> ADP + H+ + heptosyl-heptosyl-kdo2-lipidA  (cytosol)
   Genes: CJJCF936_RS01680

9. LPS heptose kinase I (LPS core synthesis), EC 2.7.1.166
   ATP + heptosyl-heptosyl-kdo2-lipidA -> ADP + H+ + phospho-heptosyl-heptosyl-kdo2-lipidA  (cytosol)

10. heptosyltransferase III (LPS core synthesis), EC 2.4.1.-
   ADP-L-glycero-D-manno-heptose + phospho-heptosyl-heptosyl-kdo2-lipidA -> ADP + H+ + heptosyl-phospho-heptosyl-heptosyl-kdo2-lipidA  (cytosol)

11. LPS heptose kinase II (LPS core synthesis), EC 2.7.1.167
   ATP + heptosyl-phospho-heptosyl-heptosyl-kdo2-lipidA -> ADP + H+ + phospho-heptosyl-phospho-heptosyl-heptosyl-kdo2-lipidA  (cytosol)

12. 3-deoxy-D-manno-octulosonic acid transferase III (LPS core biosynthesis), EC 2.4.99.12
   CMP-3-deoxy-D-manno-octulosonate + phospho-heptosyl-phospho-heptosyl-heptosyl-kdo2-lipidA -> CMP + H+ + kdo-phospho-heptosyl-phospho-heptosyl-heptosyl-kdo2-lipidA  (cytosol)

13. rhamnosyltransferase I (LPS core biosynthesis), EC 2.4.1.-
   dTDP-L-rhamnose + kdo-phospho-heptosyl-phospho-heptosyl-heptosyl-kdo2-lipidA -> dTDP + H+ + inner core oligosaccharide lipid A (E coli)  (cytosol)

14. glucosyltransferase I (LPS core synthesis), EC 2.4.1.-
   inner core oligosaccharide lipid A (E coli) + UDPglucose -> glucosyl-inner core oligosaccharide lipid A + H+ + UDP  (cytosol)

15. galactosyltransferase I (LPS core synthesis), EC 2.4.1.-
   glucosyl-inner core oligosaccharide lipid A + UDPglucose -> galactosyl-glucosyl-inner core oligosaccharide lipid A + H+ + UDP  (cytosol)

16. glucosyltransferase II (LPS core synthesis), EC 2.4.1.-
   galactosyl-glucosyl-inner core oligosaccharide lipid A + UDPglucose -> glucosyl-galactosyl-glucosyl-inner core oligosaccharide lipid A + H+ + UDP  (cytosol)

17. glucosyltransferase III (LPS core synthesis), EC 2.4.1.-
   glucosyl-galactosyl-glucosyl-inner core oligosaccharide lipid A + UDPglucose -> glucosyl-glucosyl-galactosyl-glucosyl-inner core oligosaccharide lipid A + H+ + UDP  (cytosol)

18. heptosyltransferase IV (LPS core synthesis), EC 2.4.1.56
   ADP-L-glycero-D-manno-heptose + glucosyl-glucosyl-galactosyl-glucosyl-inner core oligosaccharide lipid A -> ADP + core oligosaccharide lipid A + H+  (cytosol)

19. 3-deoxy-D-manno-octulosonic acid transferase, EC 2.4.99.12
   CMP-3-deoxy-D-manno-octulosonate + 2,3,23-Tetrakis(beta-hydroxymyristoyl)-D-glucosaminyl-1,6-beta-D-glucosamine 1,4-bisphosphate -> CMP + H+ + KDO-lipid IV(A)  (cytosol)

20. sedoheptulose 7-phosphate isomerase (reversible), EC 5.3.1.-
   Sedoheptulose 7-phosphate <-> D-Glycero-D-manno-heptose 7-phosphate  (cytosol)

21. D-glycero-D-manno-heptose 7-phosphate kinase, EC 2.7.1.167, 2.7.7.70
   ATP + D-Glycero-D-manno-heptose 7-phosphate -> ADP + D-Glycero-D-manno-heptose 1,7-bisphosphate + H+  (cytosol)

22. D-glycero-D-manno-heptose 1,7-bisphosphate phosphatase, EC 3.1.3.82, 3.1.3.83
   D-Glycero-D-manno-heptose 1,7-bisphosphate + H2O -> D-Glycero-D-manno-heptose 1-phosphate + phosphate  (cytosol)
   Genes: CJJCF936_RS01700

23. D-glycero-D-manno-hepose 1-phosphate adenyltransferase, EC 2.7.1.167, 2.7.7.70
   ATP + D-Glycero-D-manno-heptose 1-phosphate + H+ -> ADP-D-glycero-D-manno-heptose + Diphosphate  (cytosol)

24. ADP-D-glycero-D-manno-heptose epimerase, EC 5.1.3.20
   ADP-D-glycero-D-manno-heptose -> ADP-L-glycero-D-manno-heptose  (cytosol)
   Genes: CJJCF936_RS01695

25. dTDP-4-dehydrorhamnose reductase, reversible, EC 1.1.1.133
   dTDP-4-dehydro-6-deoxy-L-mannose(2-) + H+ + NADPH <-> dTDP-L-rhamnose + NADP+  (cytosol)

26. UDP-3-O-acetylglucosamine deacetylase, EC 3.5.1.108
   H2O + UDP-3-O-(3-hydroxytetradecanoyl)-N-acetylglucosamine -> Acetate + UDP-3-O-(3-hydroxytetradecanoyl)-D-glucosamine  (cytosol)
   Genes: WP_002851689.1 or CJJCF936_RS05220

27. UDP-3-O-(3-hydroxymyristoyl)glucosamine acyltransferase, EC 2.3.1.191
   (R)-3-Hydroxytetradecanoyl-[acyl-carrier protein] + UDP-3-O-(3-hydroxytetradecanoyl)-D-glucosamine -> acyl carrier protein + H+ + UDP-2,3-bis(3-hydroxytetradecanoyl)glucosamine  (cytosol)
   Genes: CJJCF936_RS03745

28. Lipid A disaccaride synthase, EC 2.4.1.182
   2,3-Bis(3-hydroxytetradecanoyl)-beta-D-glucosaminyl 1-phosphate + UDP-2,3-bis(3-hydroxytetradecanoyl)glucosamine -> H+ + Lipid A Disaccharide + UDP  (cytosol)
   Genes: WP_002868181.1 or CJJCF936_RS04515 or CJJCF936_RS08560

29. Tetraacyldisaccharide 4kinase, EC 2.7.1.130
   ATP + Lipid A Disaccharide -> ADP + H+ + 2,3,23-Tetrakis(beta-hydroxymyristoyl)-D-glucosaminyl-1,6-beta-D-glucosamine 1,4-bisphosphate  (cytosol)
   Genes: WP_002852582.1 or CJJCF936_RS02310

30. UDP-sugar hydrolase, EC 3.6.1.45
   H2O + UDP-2,3-bis(3-hydroxytetradecanoyl)glucosamine -> 2 H+ + 2,3-Bis(3-hydroxytetradecanoyl)-beta-D-glucosaminyl 1-phosphate + UMP  (cytosol)

Genes: CJJCF936_RS01695, CJJCF936_RS01625, CJJCF936_RS01700, CJJCF936_RS01620, WP_002852873.1, CJJCF936_RS01680, CJJCF936_RS02320, WP_002852502.1, CJJCF936_RS03165, WP_002869557.1, WP_002852221.1, CJJCF936_RS04085, CJJCF936_RS08090, WP_002868181.1, CJJCF936_RS04515, CJJCF936_RS08560, WP_002852582.1, CJJCF936_RS02310, CJJCF936_RS03745, WP_002851689.1, CJJCF936_RS05220

Subsystem: Lipopolysaccharide biosynthesis